Path2Models BMID000000140906: beta-Alanine metabolism
Organism: Corynebacterium diphtheriae (strain CDCE 8392)
2 reactions and 5 genes.
The model assigns no subsystems; reactions are grouped by the KEGG pathway of their KEGG reaction, so a group may be only a fragment of its pathway. Arrows are two-way because the pipeline did not curate directions.

1. 3-Hydroxypropionyl-CoA hydro-lyase, EC 4.2.1.116, 4.2.1.17
   H2O + acryloyl-CoA(4-) <=> 3-hydroxypropanoyl-CoA(4-)  (intracellular)
   Genes: CDCE8392_0725

2. (R)-Pantoate:beta-alanine ligase (AMP-forming), EC 6.3.2.1
   H(+) + diphosphate(3-) + AMP + (R)-pantothenate <=> beta-alanine zwitterion + ATP + (R)-pantoate  (intracellular)
   Genes: CDCE8392_1876 or CDCE8392_2247 or MetaCyc_GHJP_1930_MONOMER or MetaCyc_GHJP_2308_MONOMER

Genes: CDCE8392_0725, CDCE8392_1876, CDCE8392_2247, MetaCyc_GHJP_1930_MONOMER, MetaCyc_GHJP_2308_MONOMER